# Aminobenzoate degradation - Enterobacter sp. JBIWA008
KEGG pathway env00627
Organism: Enterobacter sp. JBIWA008 (Prokaryotes > Bacteria > Enterobacteria > Enterobacter)
Derived from the reference map by orthology, which does not show that the pathway is active here.
Only part of this genome's gene assignments is listed here.
Class: Metabolism > Xenobiotics biodegradation and metabolism

Reactions
  Benzoyl phosphate => Benzoate. Benzoyl phosphate + H2O <=> Benzoate + Orthophosphate (R01421, EC 3.6.1.7). Catalysed by acylphosphatase: yccX (KGP24_08110).
